Gut microbiome atlas model msp_0324: Peptidoglycan biosynthesis
Organism: Alistipes sp. cv1 (metagenomic species pangenome msp_0324)
8 reactions.
The model file names no subsystems; reactions are grouped by the subsystem or pathway that their identifiers have in BiGG, VMH, KEGG or MetaCyc, so a group may be only a fragment of its pathway.

reaction | equation | compartment | EC | gene rule | PMID
UDP-N-acetylmuramoyl-L-alanyl-D-glutamyl-L-lysine:alanyl-D-alanine | ATP + Ala-Ala + UDP-N-acetylmuramoyl-L-alanyl-D-glutamyl-L-lysine => ADP + Phosphate + H+ + UDP-N-acetylmuramoyl-L-alanyl-D-glutamyl-L-lysyl-D-alanyl-D-alanine | cytosol | 6.3.2.10 | - | -
UDP-N-acetylmuramoyl-L-alanyl-D-glutamyl-L-lysine:alanyl-D-alanine | ATP + Ala-Ala + UDP-N-acetylmuramoyl-L-alanyl-gamma-D-glutamyl-L-lysine => ADP + Phosphate + H+ + UDPMurAc(oyl-L-Ala-D-gamma-Glu-L-Lys-D-Ala-D-Ala) | cytosol | 6.3.2.10 | - | -
UDPMurAc(oyl-L-Ala-D-gamma-Glu-L-Lys-D-Ala-D-Ala):undecaprenyl- | Undecaprenylphosphate + UDPMurAc(oyl-L-Ala-D-gamma-Glu-L-Lys-D-Ala-D-Ala) <=> UMP + MurAc(oyl-L-Ala-D-gamma-Glu-L-Lys-D-Ala-D-Ala)-diphospho- undecaprenol | cytosol | 2.7.8.13 | - | -
UDPMurAc(oyl-L-Ala-D-gamma-Glu-L-Lys-D-Ala-D-Ala):undecaprenyl- | Undecaprenylphosphate + UDP-N-acetylmuramoyl-L-alanyl-D-glutamyl-6-carboxy-L-lysyl-D-alanyl- D-alanine <=> UMP + Undecaprenyl-diphospho-N-acetylmuramoyl-L-alanyl-D-glutamyl-meso-2-6-diaminopimeloyl-D-alanyl-D-alanine | cytosol | 2.7.8.13 | - | -
UDP-N-acetylglucosamine-N-acetylmuramyl-(pentapeptide)pyrophosphoryl-undecaprenol N-acetylglucosamine transferase | UDP-N-acetylglucosamine + Undecaprenyl-diphospho-N-acetylmuramoyl-L-alanyl-D-glutamyl-meso-2-6-diaminopimeloyl-D-alanyl-D-alanine <=> UDP + Undecaprenyl-diphospho-N-acetylmuramoyl--N-acetylglucosamine-L-ala-D-glu-meso-2-6-diaminopimeloyl-D-ala-D-ala | cytosol | 2.4.1.227 | - | -
UDP-N-acetylglucosamine-N-acetylmuramyl-(pentapeptide)pyrophosphoryl-undecaprenol N-acetylglucosamine transferase | UDP-N-acetylglucosamine + MurAc(oyl-L-Ala-D-gamma-Glu-L-Lys-D-Ala-D-Ala)-diphospho- undecaprenol <=> UDP + Undecaprenyl-diphospho-N-acetylmuramoyl-(N-acetylglucosamine)-L-alanyl-gamma-D-glutamyl-L-lysyl-D-alanyl-D-alanine | cytosol | 2.4.1.227 | - | -
Undecaprenyl-diphospho-N-acetylmuramoyl-(N-acetylglucosamine)- | ATP + NH3 + Undecaprenyl-diphospho-N-acetylmuramoyl-(N-acetylglucosamine)-L-alanyl-gamma-D-glutamyl-L-lysyl-D-alanyl-D-alanine => ADP + Phosphate + H+ + Undecaprenyl-diphospho-N-acetylmuramoyl-(N-acetylglucosamine)-L-alanyl-D-isoglutaminyl-L-lysyl-D-alanyl-D-alanine | cytosol | 6.3.1.2 | - | -
Undecaprenyl-diphosphate phosphohydrolase | H2O + Bactoprenyl diphosphate => Phosphate + H+ + Undecaprenylphosphate | cytosol | 3.6.1.27 | - | -